Limosilactobacillus_vaginalis_MAG_01_testmultiplegenomes (TheMEMOLab/SalmonMicrobialGenomeAtlas_SMGA): Glycerophospholipid metabolism
Organism: Limosilactobacillus vaginalis
81 reactions and 7 genes.

- 3-Hydroxypropanal + proton + Nicotinamide adenine dinucleotide - reduced <=> Propane-1,3-diol + Nicotinamide adenine dinucleotide in the cytosol. 1,3-propanediol dehydrogenase, reversible, encoded by Limosilactobacillus_vaginalis_MAG_01__testmultiplegenomes.RAST.CDS.1029.
- 1,2-Diacyl-sn-glycerol (didodecanoyl, n-C12:0) + ATP => ADP + proton + 1,2-didodecanoyl-sn-glycerol 3-phosphate in the cytosol. diacylglycerol kinase (n-C12:0), encoded by Limosilactobacillus_vaginalis_MAG_01__testmultiplegenomes.RAST.CDS.951.
- 1,2-Diacyl-sn-glycerol (ditetradecanoyl, n-C14:0) + ATP => ADP + proton + 1,2-ditetradecanoyl-sn-glycerol 3-phosphate in the cytosol. diacylglycerol kinase (n-C14:0), encoded by Limosilactobacillus_vaginalis_MAG_01__testmultiplegenomes.RAST.CDS.951.
- 1,2-Diacyl-sn-glycerol (ditetradec-7-enoyl, n-C14:1) + ATP => ADP + proton + 1,2-ditetradec-7-enoyl-sn-glycerol 3-phosphate in the cytosol. diacylglycerol kinase (n-C14:1), encoded by Limosilactobacillus_vaginalis_MAG_01__testmultiplegenomes.RAST.CDS.951.
- 1,2-Diacyl-sn-glycerol (dihexadecanoyl, n-C16:0) + ATP => ADP + proton + 1,2-dihexadecanoyl-sn-glycerol 3-phosphate in the cytosol. diacylglycerol kinase (n-C16:0) (EC 2.7.1.107), encoded by Limosilactobacillus_vaginalis_MAG_01__testmultiplegenomes.RAST.CDS.951.
- 1,2-Diacyl-sn-glycerol (dihexadec-9-enoyl, n-C16:1) + ATP => ADP + proton + 1,2-dihexadec-9-enoyl-sn-glycerol 3-phosphate in the cytosol. diacylglycerol kinase (n-C16:1), encoded by Limosilactobacillus_vaginalis_MAG_01__testmultiplegenomes.RAST.CDS.951.
- 1,2-Diacyl-sn-glycerol (dioctadecanoyl, n-C18:0) + ATP => ADP + proton + 1,2-dioctadecanoyl-sn-glycerol 3-phosphate in the cytosol. diacylglycerol kinase (n-C18:0), encoded by Limosilactobacillus_vaginalis_MAG_01__testmultiplegenomes.RAST.CDS.951.
- CTP + proton + 1,2-dioctadecanoyl-sn-glycerol 3-phosphate => CDP-1,2-dioctadecanoylglycerol + Diphosphate in the cytosol. CDP-diacylglycerol synthetase (n-C18:0) (EC 2.7.7.41), no gene assigned.
- CDP-1,2-dioctadecanoylglycerol + Glycerol 3-phosphate => CMP + proton + Phosphatidylglycerophosphate (dioctadecanoyl, n-C18:0) in the cytosol. Phosphatidylglycerol synthase (n-C18:0) (EC 2.7.8.5), encoded by Limosilactobacillus_vaginalis_MAG_01__testmultiplegenomes.RAST.CDS.994.
- Water + Phosphatidylglycerophosphate (dioctadecanoyl, n-C18:0) => Phosphatidylglycerol (dioctadecanoyl, n-C18:0) + hydrogenphosphate in the cytosol. phosphatidylglycerol phosphate phosphatase (n-C18:0) (EC 3.1.3.27), no gene assigned.
- 2 Phosphatidylglycerol (dioctadecanoyl, n-C18:0) <=> cardiolipin (tetraoctadecanoyl, n-C18:0) + Glycerol in the cytosol. stearoyl-cardiolipin synthase, no gene assigned.
- CDP-1,2-dioctadecanoylglycerol + L-serine => CMP + proton + phosphatidylserine (dioctadecanoyl, n-C18:0) in the cytosol. Phosphatidylserine syntase (n-C18:0) (EC 2.7.8.8), no gene assigned.
- proton + phosphatidylserine (dioctadecanoyl, n-C18:0) => Carbon dioxide + phosphatidylethanolamine (dioctadecanoyl, n-C18:0) in the cytosol. Phosphatidylserine decarboxylase (n-C18:0) (EC 4.1.1.65), no gene assigned.
- Water + 1,2-dioctadecanoyl-sn-glycerol 3-phosphate => 2-octadecanoyl-sn-glycerol 3-phosphate + octadecanoate (n-C18:0) in the cytosol. Phospholipase A1 (phosphatidate, n-C18:0), no gene assigned.
- 2-octadecanoyl-sn-glycerol 3-phosphate + Water => Glycerol 3-phosphate + 2 proton + octadecanoate (n-C18:0) in the cytosol. Lysophospholipase L2 (2-acylglycerophosphotidate, n-C18:0) (EC 3.1.1.5), encoded by Limosilactobacillus_vaginalis_MAG_01__testmultiplegenomes.RAST.CDS.409.
- Glycerol 3-phosphate + Nicotinamide adenine dinucleotide <=> Dihydroxyacetone phosphate + proton + Nicotinamide adenine dinucleotide - reduced in the cytosol. Glycerol-3-Phosphate Dehydrogenase (NAD) (EC 1.1.1.8, 1.1.1.94), encoded by Limosilactobacillus_vaginalis_MAG_01__testmultiplegenomes.RAST.CDS.800.
- Glycerol 3-phosphate + Nicotinamide adenine dinucleotide phosphate => Dihydroxyacetone phosphate + proton + Nicotinamide adenine dinucleotide phosphate - reduced in the cytosol. glycerol-3-phosphate dehydrogenase (NADP) (EC 1.1.1.94), encoded by Limosilactobacillus_vaginalis_MAG_01__testmultiplegenomes.RAST.CDS.800.
- CDP-1,2-didodecanoylglycerol + Glycerol 3-phosphate => CMP + proton + Phosphatidylglycerophosphate (didodecanoyl, n-C12:0) in the cytosol. Phosphatidylglycerol synthase (n-C12:0) (EC 2.7.8.5), encoded by Limosilactobacillus_vaginalis_MAG_01__testmultiplegenomes.RAST.CDS.994.
- CDP-1,2-ditetradecanoylglycerol + Glycerol 3-phosphate => CMP + proton + Phosphatidylglycerophosphate (ditetradecanoyl, n-C14:0) in the cytosol. Phosphatidylglycerol synthase (n-C14:0), encoded by Limosilactobacillus_vaginalis_MAG_01__testmultiplegenomes.RAST.CDS.994.
- CDP-1,2-ditetradec-7-enoylglycerol + Glycerol 3-phosphate => CMP + proton + Phosphatidylglycerophosphate (ditetradec-7-enoyl, n-C14:1) in the cytosol. Phosphatidylglycerol synthase (n-C14:1), encoded by Limosilactobacillus_vaginalis_MAG_01__testmultiplegenomes.RAST.CDS.994.
- CDP-1,2-dihexadecanoylglycerol + Glycerol 3-phosphate => CMP + proton + Phosphatidylglycerophosphate (dihexadecanoyl, n-C16:0) in the cytosol. Phosphatidylglycerol synthase (n-C16:0) (EC 2.7.8.5), encoded by Limosilactobacillus_vaginalis_MAG_01__testmultiplegenomes.RAST.CDS.994.
- CDP-1,2-dihexadec-9-enoylglycerol + Glycerol 3-phosphate => CMP + proton + Phosphatidylglycerophosphate (dihexadec-9-enoyl, n-C16:1) in the cytosol. Phosphatidylglycerol synthase (n-C16:1) (EC 2.7.8.5), encoded by Limosilactobacillus_vaginalis_MAG_01__testmultiplegenomes.RAST.CDS.994.
- CDP-1,2-dioctadec-11-enoylglycerol + Glycerol 3-phosphate => CMP + proton + Phosphatidylglycerophosphate (dioctadec-11-enoyl, n-C18:1) in the cytosol. Phosphatidylglycerol synthase (n-C18:1) (EC 2.7.8.5), encoded by Limosilactobacillus_vaginalis_MAG_01__testmultiplegenomes.RAST.CDS.994.
- CDP-1,2-dianteisopentadecanoylglycerol (12-methyl-tetradecanoyl, anteiso-C15) + Glycerol 3-phosphate => CMP + proton + Phosphatidylglycerophosphate (12-methyl-tetradecanoyl, anteiso-C15) in the cytosol. anteisopentadecanoyl-CDPdiacylglycerolsn-glycerol-3-phosphate 3-phosphatidyltransferase, encoded by Limosilactobacillus_vaginalis_MAG_01__testmultiplegenomes.RAST.CDS.994.
- CDP-1,2-dianteisoheptadecanoylglycerol (14-methyl-hexadecanoyl, anteiso-C17) + Glycerol 3-phosphate => CMP + proton + Phosphatidylglycerophosphate (14-methyl-hexadecanoyl, anteiso-C17) in the cytosol. anteisoheptadecanoyl-CDPdiacylglycerolsn-glycerol-3-phosphate 3-phosphatidyltransferase, encoded by Limosilactobacillus_vaginalis_MAG_01__testmultiplegenomes.RAST.CDS.994.
- CDP-1,2-diisotetradecanoylglycerol (12-methyl-tridecanoyl, iso-C14) + Glycerol 3-phosphate => CMP + proton + Phosphatidylglycerophosphate (12-methyltridecanoyl, iso-C14) in the cytosol. isotetradecanoyl-CDPdiacylglycerolsn-glycerol-3-phosphate 3-phosphatidyltransferase, encoded by Limosilactobacillus_vaginalis_MAG_01__testmultiplegenomes.RAST.CDS.994.
- CDP-1,2-diisopentadecanoylglycerol (13-methyl-tetradecanoyl, iso-C15) + Glycerol 3-phosphate => CMP + proton + Phosphatidylglycerophosphate (13-methyltetradecanoyl, iso-C15) in the cytosol. isopentadecanoyl-CDPdiacylglycerolsn-glycerol-3-phosphate 3-phosphatidyltransferase, encoded by Limosilactobacillus_vaginalis_MAG_01__testmultiplegenomes.RAST.CDS.994.
- CDP-1,2-diisohexadecanoylglycerol (14-methyl-pentadecanoyl, iso-C16) + Glycerol 3-phosphate => CMP + proton + Phosphatidylglycerophosphate (14-methylpentadecanoyl, iso-C16) in the cytosol. isohexadecanoyl-CDPdiacylglycerolsn-glycerol-3-phosphate 3-phosphatidyltransferase, encoded by Limosilactobacillus_vaginalis_MAG_01__testmultiplegenomes.RAST.CDS.994.
- CDP-1,2-diisoheptadecanoylglycerol (15-methyl-hexadecanoyl, iso-C17) + Glycerol 3-phosphate => CMP + proton + Phosphatidylglycerophosphate (15-methyl-hexadecanoyl, iso-C17) in the cytosol. isoheptadecanoyl-CDPdiacylglycerolsn-glycerol-3-phosphate 3-phosphatidyltransferase, encoded by Limosilactobacillus_vaginalis_MAG_01__testmultiplegenomes.RAST.CDS.994.
- 1,2-Diacyl-sn-glycerol (dioctadec-11-enoyl, n-C18:1) + ATP => ADP + proton + 1,2-dioctadec-11-enoyl-sn-glycerol 3-phosphate in the cytosol. diacylglycerol kinase (n-C18:1), encoded by Limosilactobacillus_vaginalis_MAG_01__testmultiplegenomes.RAST.CDS.951.
- sn-Glycero-3-phosphocholine + Water => Choline + Glycerol 3-phosphate + proton in the cytosol. Glycerophosphodiester Phosphodiesterase (Glycerophosphocholine) (EC 3.1.4.2, 3.1.4.46), encoded by Limosilactobacillus_vaginalis_MAG_01__testmultiplegenomes.RAST.CDS.374.
- Glycerophosphoserine + Water => Glycerol 3-phosphate + proton + L-serine in the cytosol. Glycerophosphodiester phosphodiesterase (Glycerophosphoserine) (EC 3.1.4.46), encoded by Limosilactobacillus_vaginalis_MAG_01__testmultiplegenomes.RAST.CDS.374.
- 1,2-Dianteisoheptadecanoyl-sn-glycerol + ATP => ADP + proton + 1,2-dianteisoheptadecanoyl-sn-glycerol 3-phosphate (14-methyl-hexadecanoyl, anteiso-C17) in the cytosol. anteisoheptadecanoyl-Diacylglycerol kinase, encoded by Limosilactobacillus_vaginalis_MAG_01__testmultiplegenomes.RAST.CDS.951.
- 1,2-Dianteisopentadecanoyl-sn-glycerol + ATP => ADP + proton + 1,2-dianteisopentadecanoyl-sn-glycerol 3-phosphate (12-methyl-tetradecanoyl, anteiso-C15) in the cytosol. anteisopentadecanoyl-Diacylglycerol kinase, encoded by Limosilactobacillus_vaginalis_MAG_01__testmultiplegenomes.RAST.CDS.951.
- 1,2-Diisoheptadecanoyl-sn-glycerol + ATP => ADP + proton + 1,2-diisoheptadecanoyl-sn-glycerol 3-phosphate (15-methyl-hexadecanoyl, iso-C17) in the cytosol. isoheptadecanoyl-Diacylglycerol kinase, encoded by Limosilactobacillus_vaginalis_MAG_01__testmultiplegenomes.RAST.CDS.951.
- 1,2-Diisohexadecanoyl-sn-glycerol + ATP => ADP + proton + 1,2-diisohexadecanoyl-sn-glycerol 3-phosphate (14-methyl-pentadecanoyl, iso-C16) in the cytosol. isohexadecanoyl-Diacylglycerol kinase, encoded by Limosilactobacillus_vaginalis_MAG_01__testmultiplegenomes.RAST.CDS.951.
- 1,2-Diisopentadecanoyl-sn-glycerol + ATP => ADP + proton + 1,2-diisopentadecanoyl-sn-glycerol 3-phosphate (13-methyl-tetradecanoyl, iso-C15) in the cytosol. isopentadecanoyl-Diacylglycerol kinase, encoded by Limosilactobacillus_vaginalis_MAG_01__testmultiplegenomes.RAST.CDS.951.
- 1,2-Diisotetradecanoyl-sn-glycerol + ATP => ADP + proton + 1,2-diisotetradecanoyl-sn-glycerol 3-phosphate (12-methyl-tridecanoyl, iso-C14) in the cytosol. isotetradecanoyl-Diacylglycerol kinase, encoded by Limosilactobacillus_vaginalis_MAG_01__testmultiplegenomes.RAST.CDS.951.
- 1-acyl-sn-glycerol 3-phosphate(2-) + Water => laurate + Glycerol 3-phosphate + proton in the cytosol. Lysophospholipase L1 (2-acylglycerophosphotidate, n-C12:0), encoded by Limosilactobacillus_vaginalis_MAG_01__testmultiplegenomes.RAST.CDS.409.
- 1-tetradecanoyl-sn-glycerol 3-phosphate + Water => Glycerol 3-phosphate + proton + tetradecanoate (n-C14:0) in the cytosol. Lysophospholipase L1 (2-acylglycerophosphotidate, n-C14:0), encoded by Limosilactobacillus_vaginalis_MAG_01__testmultiplegenomes.RAST.CDS.409.
- 1-tetradec-7-enoyl-sn-glycerol 3-phosphate + Water => Glycerol 3-phosphate + proton + tetradecenoate (n-C14:1) in the cytosol. Lysophospholipase L1 (2-acylglycerophosphotidate, n-C14:1), encoded by Limosilactobacillus_vaginalis_MAG_01__testmultiplegenomes.RAST.CDS.409.
- 1-hexadecanoyl-sn-glycerol 3-phosphate + Water => Glycerol 3-phosphate + proton + Hexadecanoate (n-C16:0) in the cytosol. Lysophospholipase L1 (2-acylglycerophosphotidate, n-C16:0), encoded by Limosilactobacillus_vaginalis_MAG_01__testmultiplegenomes.RAST.CDS.409.
- 1-hexadec-9-enoyl-sn-glycerol 3-phosphate + Water => Glycerol 3-phosphate + proton + Hexadecenoate (n-C16:1) in the cytosol. Lysophospholipase L1 (2-acylglycerophosphotidate, n-C16:1), encoded by Limosilactobacillus_vaginalis_MAG_01__testmultiplegenomes.RAST.CDS.409.
- 1-octadecanoyl-sn-glycerol 3-phosphate + Water => Glycerol 3-phosphate + proton + octadecanoate (n-C18:0) in the cytosol. Lysophospholipase L1 (2-acylglycerophosphotidate, n-C18:0), encoded by Limosilactobacillus_vaginalis_MAG_01__testmultiplegenomes.RAST.CDS.409.
- 1-octadec-11-enoyl-sn-glycerol 3-phosphate + Water => Glycerol 3-phosphate + proton + octadecenoate (n-C18:1) in the cytosol. Lysophospholipase L1 (2-acylglycerophosphotidate, n-C18:1), encoded by Limosilactobacillus_vaginalis_MAG_01__testmultiplegenomes.RAST.CDS.409.
- 1-Acyl-sn-glycero-3-phosphoethanolamine (n-C12:0) + Water => laurate + sn-Glycero-3-phosphoethanolamine + proton in the cytosol. Lysophospholipase L1 (2-acylglycerophosphoethanolamine, n-C12:0), encoded by Limosilactobacillus_vaginalis_MAG_01__testmultiplegenomes.RAST.CDS.409.
- sn-Glycero-3-phosphoethanolamine + Water => Ethanolamine + Glycerol 3-phosphate + proton in the cytosol. Glycerophosphodiester phosphodiesterase (Glycerophosphoethanolamine) (EC 3.1.4.2, 3.1.4.46), encoded by Limosilactobacillus_vaginalis_MAG_01__testmultiplegenomes.RAST.CDS.374.
- 1-Acyl-sn-glycero-3-phosphoethanolamine (n-C14:0) + Water => sn-Glycero-3-phosphoethanolamine + proton + tetradecanoate (n-C14:0) in the cytosol. Lysophospholipase L1 (2-acylglycerophosphoethanolamine, n-C14:0), encoded by Limosilactobacillus_vaginalis_MAG_01__testmultiplegenomes.RAST.CDS.409.
- 1-Acyl-sn-glycero-3-phosphoethanolamine (n-C14:1) + Water => sn-Glycero-3-phosphoethanolamine + proton + tetradecenoate (n-C14:1) in the cytosol. Lysophospholipase L1 (2-acylglycerophosphoethanolamine, n-C14:1), encoded by Limosilactobacillus_vaginalis_MAG_01__testmultiplegenomes.RAST.CDS.409.
- 1-Acyl-sn-glycero-3-phosphoethanolamine (n-C16:0) + Water => sn-Glycero-3-phosphoethanolamine + proton + Hexadecanoate (n-C16:0) in the cytosol. Lysophospholipase L1 (2-acylglycerophosphoethanolamine, n-C16:0), encoded by Limosilactobacillus_vaginalis_MAG_01__testmultiplegenomes.RAST.CDS.409.
- 1-Acyl-sn-glycero-3-phosphoethanolamine (n-C16:1) + Water => sn-Glycero-3-phosphoethanolamine + proton + Hexadecenoate (n-C16:1) in the cytosol. Lysophospholipase L1 (2-acylglycerophosphoethanolamine, n-C16:1), encoded by Limosilactobacillus_vaginalis_MAG_01__testmultiplegenomes.RAST.CDS.409.
- 1-Acyl-sn-glycero-3-phosphoglycerol (n-C12:0) + Water => laurate + Glycerophosphoglycerol + proton in the cytosol. Lysophospholipase L1 (2-acylglycerophosphoglycerol, n-C12:0), encoded by Limosilactobacillus_vaginalis_MAG_01__testmultiplegenomes.RAST.CDS.409.
- Glycerophosphoglycerol + Water => Glycerol 3-phosphate + Glycerol + proton in the cytosol. Glycerophosphodiester phosphodiesterase (Glycerophosphoglycerol) (EC 3.1.4.46), encoded by Limosilactobacillus_vaginalis_MAG_01__testmultiplegenomes.RAST.CDS.374.
- 1-Acyl-sn-glycero-3-phosphoglycerol (n-C14:0) + Water => Glycerophosphoglycerol + proton + tetradecanoate (n-C14:0) in the cytosol. Lysophospholipase L1 (2-acylglycerophosphoglycerol, n-C14:0), encoded by Limosilactobacillus_vaginalis_MAG_01__testmultiplegenomes.RAST.CDS.409.
- 1-Acyl-sn-glycero-3-phosphoglycerol (n-C14:1) + Water => Glycerophosphoglycerol + proton + tetradecenoate (n-C14:1) in the cytosol. Lysophospholipase L1 (2-acylglycerophosphoglycerol, n-C14:1), encoded by Limosilactobacillus_vaginalis_MAG_01__testmultiplegenomes.RAST.CDS.409.
- 1-Acyl-sn-glycero-3-phosphoglycerol (n-C16:0) + Water => Glycerophosphoglycerol + proton + Hexadecanoate (n-C16:0) in the cytosol. Lysophospholipase L1 (2-acylglycerophosphoglycerol, n-C16:0), encoded by Limosilactobacillus_vaginalis_MAG_01__testmultiplegenomes.RAST.CDS.409.
- 1-Acyl-sn-glycero-3-phosphoglycerol (n-C16:1) + Water => Glycerophosphoglycerol + proton + Hexadecenoate (n-C16:1) in the cytosol. Lysophospholipase L1 (2-acylglycerophosphoglycerol, n-C16:1), encoded by Limosilactobacillus_vaginalis_MAG_01__testmultiplegenomes.RAST.CDS.409.
- 1-Acyl-sn-glycero-3-phosphoglycerol (n-C18:0) + Water => Glycerophosphoglycerol + proton + octadecanoate (n-C18:0) in the cytosol. Lysophospholipase L1 (2-acylglycerophosphoglycerol, n-C18:0), encoded by Limosilactobacillus_vaginalis_MAG_01__testmultiplegenomes.RAST.CDS.409.
- 1-Acyl-sn-glycero-3-phosphoglycerol (n-C18:1) + Water => Glycerophosphoglycerol + proton + octadecenoate (n-C18:1) in the cytosol. Lysophospholipase L1 (2-acylglycerophosphoglycerol, n-C18:1), encoded by Limosilactobacillus_vaginalis_MAG_01__testmultiplegenomes.RAST.CDS.409.
- 2-dodecanoyl-sn-glycerol 3-phosphate + Water => laurate + Glycerol 3-phosphate + 2 proton in the cytosol. Lysophospholipase L2 (2-acylglycerophosphotidate, n-C12:0) (EC 3.1.1.5), encoded by Limosilactobacillus_vaginalis_MAG_01__testmultiplegenomes.RAST.CDS.409.
- 2-tetradecanoyl-sn-glycerol 3-phosphate + Water => Glycerol 3-phosphate + 2 proton + tetradecanoate (n-C14:0) in the cytosol. Lysophospholipase L2 (2-acylglycerophosphotidate, n-C14:0) (EC 3.1.1.5), encoded by Limosilactobacillus_vaginalis_MAG_01__testmultiplegenomes.RAST.CDS.409.
- 2-tetradec-7-enoyl-sn-glycerol 3-phosphate + Water => Glycerol 3-phosphate + 2 proton + tetradecenoate (n-C14:1) in the cytosol. Lysophospholipase L2 (2-acylglycerophosphotidate, n-C14:1) (EC 3.1.1.5), encoded by Limosilactobacillus_vaginalis_MAG_01__testmultiplegenomes.RAST.CDS.409.
- 2-hexadecanoyl-sn-glycerol 3-phosphate + Water => Glycerol 3-phosphate + 2 proton + Hexadecanoate (n-C16:0) in the cytosol. Lysophospholipase L2 (2-acylglycerophosphotidate, n-C16:0) (EC 3.1.1.5), encoded by Limosilactobacillus_vaginalis_MAG_01__testmultiplegenomes.RAST.CDS.409.
- 2-hexadec-9-enoyl-sn-glycerol 3-phosphate + Water => Glycerol 3-phosphate + 2 proton + Hexadecenoate (n-C16:1) in the cytosol. Lysophospholipase L2 (2-acylglycerophosphotidate, n-C16:1), encoded by Limosilactobacillus_vaginalis_MAG_01__testmultiplegenomes.RAST.CDS.409.
- 2-octadec-11-enoyl-sn-glycerol 3-phosphate + Water => Glycerol 3-phosphate + 2 proton + octadecenoate (n-C18:1) in the cytosol. Lysophospholipase L2 (2-acylglycerophosphotidate, n-C18:1), encoded by Limosilactobacillus_vaginalis_MAG_01__testmultiplegenomes.RAST.CDS.409.
- 2-Acyl-sn-glycero-3-phosphoethanolamine (n-C12:0) + Water => laurate + sn-Glycero-3-phosphoethanolamine + proton in the cytosol. Lysophospholipase L2 (2-acylglycerophosphoethanolamine, n-C12:0), encoded by Limosilactobacillus_vaginalis_MAG_01__testmultiplegenomes.RAST.CDS.409.
- 2-Acyl-sn-glycero-3-phosphoethanolamine (n-C14:0) + Water => sn-Glycero-3-phosphoethanolamine + proton + tetradecanoate (n-C14:0) in the cytosol. Lysophospholipase L2 (2-acylglycerophosphoethanolamine, n-C14:0), encoded by Limosilactobacillus_vaginalis_MAG_01__testmultiplegenomes.RAST.CDS.409.
- 2-Acyl-sn-glycero-3-phosphoethanolamine (n-C14:1) + Water => sn-Glycero-3-phosphoethanolamine + proton + tetradecenoate (n-C14:1) in the cytosol. Lysophospholipase L2 (2-acylglycerophosphoethanolamine, n-C14:1), encoded by Limosilactobacillus_vaginalis_MAG_01__testmultiplegenomes.RAST.CDS.409.
- 2-Acyl-sn-glycero-3-phosphoethanolamine (n-C16:0) + Water => sn-Glycero-3-phosphoethanolamine + proton + Hexadecanoate (n-C16:0) in the cytosol. Lysophospholipase L2 (2-acylglycerophosphoethanolamine, n-C16:0) (EC 3.1.1.5), encoded by Limosilactobacillus_vaginalis_MAG_01__testmultiplegenomes.RAST.CDS.409.
- 2-Acyl-sn-glycero-3-phosphoethanolamine (n-C16:1) + Water => sn-Glycero-3-phosphoethanolamine + proton + Hexadecenoate (n-C16:1) in the cytosol. Lysophospholipase L2 (2-acylglycerophosphoethanolamine, n-C16:1), encoded by Limosilactobacillus_vaginalis_MAG_01__testmultiplegenomes.RAST.CDS.409.
- 2-Acyl-sn-glycero-3-phosphoethanolamine (n-C18:0) + Water => sn-Glycero-3-phosphoethanolamine + proton + octadecanoate (n-C18:0) in the cytosol. Lysophospholipase L2 (2-acylglycerophosphoethanolamine, n-C18:0) (EC 3.1.1.5), encoded by Limosilactobacillus_vaginalis_MAG_01__testmultiplegenomes.RAST.CDS.409.
- 2-Acyl-sn-glycero-3-phosphoethanolamine (n-C18:1) + Water => sn-Glycero-3-phosphoethanolamine + proton + octadecenoate (n-C18:1) in the cytosol. Lysophospholipase L2 (2-acylglycerophosphoethanolamine, n-C18:1), encoded by Limosilactobacillus_vaginalis_MAG_01__testmultiplegenomes.RAST.CDS.409.
- 2-Acyl-sn-glycero-3-phosphoglycerol (n-C12:0) + Water => laurate + Glycerophosphoglycerol + proton in the cytosol. Lysophospholipase L2 (2-acylglycerophosphoglycerol, n-C12:0), encoded by Limosilactobacillus_vaginalis_MAG_01__testmultiplegenomes.RAST.CDS.409.
- 2-Acyl-sn-glycero-3-phosphoglycerol (n-C14:0) + Water => Glycerophosphoglycerol + proton + tetradecanoate (n-C14:0) in the cytosol. Lysophospholipase L2 (2-acylglycerophosphoglycerol, n-C14:0), encoded by Limosilactobacillus_vaginalis_MAG_01__testmultiplegenomes.RAST.CDS.409.
- 2-Acyl-sn-glycero-3-phosphoglycerol (n-C14:1) + Water => Glycerophosphoglycerol + proton + tetradecenoate (n-C14:1) in the cytosol. Lysophospholipase L2 (2-acylglycerophosphoglycerol, n-C14:1), encoded by Limosilactobacillus_vaginalis_MAG_01__testmultiplegenomes.RAST.CDS.409.
- 2-Acyl-sn-glycero-3-phosphoglycerol (n-C16:0) + Water => Glycerophosphoglycerol + proton + Hexadecanoate (n-C16:0) in the cytosol. Lysophospholipase L2 (2-acylglycerophosphoglycerol, n-C16:0), encoded by Limosilactobacillus_vaginalis_MAG_01__testmultiplegenomes.RAST.CDS.409.
- 2-Acyl-sn-glycero-3-phosphoglycerol (n-C16:1) + Water => Glycerophosphoglycerol + proton + Hexadecenoate (n-C16:1) in the cytosol. Lysophospholipase L2 (2-acylglycerophosphoglycerol, n-C16:1), encoded by Limosilactobacillus_vaginalis_MAG_01__testmultiplegenomes.RAST.CDS.409.
- 2-Acyl-sn-glycero-3-phosphoglycerol (n-C18:0) + Water => Glycerophosphoglycerol + proton + octadecanoate (n-C18:0) in the cytosol. Lysophospholipase L2 (2-acylglycerophosphoglycerol, n-C18:0), encoded by Limosilactobacillus_vaginalis_MAG_01__testmultiplegenomes.RAST.CDS.409.
- 2-Acyl-sn-glycero-3-phosphoglycerol (n-C18:1) + Water => Glycerophosphoglycerol + proton + octadecenoate (n-C18:1) in the cytosol. Lysophospholipase L2 (2-acylglycerophosphoglycerol, n-C18:1), encoded by Limosilactobacillus_vaginalis_MAG_01__testmultiplegenomes.RAST.CDS.409.
- Acetoacetyl-ACP + Carbon dioxide + Coenzyme A => Acetyl-CoA + proton + Malonyl-[acyl-carrier protein] in the cytosol. Malonyl-ACP synthase, no gene assigned.
- Coenzyme A + Octadecanoyl-ACP (n-C18:0ACP) <=> acyl carrier protein + Stearoyl-CoA (n-C18:0CoA) in the cytosol. stearyl-ACP[acyl-carrier-protein] transferase, encoded by Limosilactobacillus_vaginalis_MAG_01__testmultiplegenomes.RAST.CDS.661.